Bacteroides coprophilus DSM 18228 (cgj-tang/MAMBO_MCMC_run): genome-scale metabolic model of Phocaeicola coprophilus DSM 18228 = JCM 13818
File Bacteroides_1.xml in the GitHub repository cgj-tang/MAMBO_MCMC_run.

The model has 1073 reactions, 965 metabolites and 698 genes. Metabolites by compartment: cytosol 868, extracellular 97.
The model file names no subsystems; reactions are grouped by the subsystem or pathway that their identifiers have in BiGG, VMH, KEGG or MetaCyc, so a group may be only a fragment of its pathway.

Subsystems (reactions, genes):
- Glycerophospholipid metabolism: 97, 10
- Exchange and demand reactions: 95, 0
- Fatty acid synthesis: 79, 10
- Cofactor and Prosthetic Group Biosynthesis: 75, 74
- Transport, extracellular: 66, 22
- Nucleotide Salvage Pathway: 59, 29
- Cell Envelope Biosynthesis: 54, 27
- Alternate Carbon Metabolism: 41, 60
- Transport: 38, 28
- Lipopolysaccharide Biosynthesis / Recycling: 27, 10
- Valine, leucine, and isoleucine metabolism: 22, 13
- Purine and Pyrimidine Biosynthesis: 22, 31
- Arginine and proline metabolism: 20, 24
- Glycolysis / Gluconeogenesis: 18, 25
- Folate Metabolism: 17, 15
- Tyrosine, Tryptophan, and Phenylalanine Metabolism: 17, 20
- Nucleotide interconversion: 15, 10
- Peptide metabolism: 15, 4
- Exchange/demand reaction: 15, 102
- Citric Acid Cycle: 13, 12
- Biotin metabolism: 11, 5
- Reactions with no subsystem: 11, 13
- Histidine metabolism: 11, 11
- Alanine and Aspartate Metabolism: 10, 14
- Pentose phosphate pathway: 10, 10
- Cell wall biosynthesis: 10, 1
- Pyruvate metabolism: 9, 10
- Threonine and Lysine Metabolism: 9, 10
- Oxidative Phosphorylation: 9, 6
- Methionine Metabolism: 7, 7
- Methionine and cysteine metabolism: 6, 8
- Starch and sucrose metabolism: 6, 11
- Membrane Lipid Metabolism: 5, 6
- Cysteine Metabolism: 5, 9
- NAD Metabolism: 5, 7
- Glycine and Serine Metabolism: 5, 6
- Glutamate metabolism: 5, 8
- Lysine metabolism: 4, 2
- Purine catabolism: 4, 1
- Aminosugar metabolism: 4, 4
- Ubiquinone and other terpenoid-quinone biosynthesis: 4, 4
- Vitamin B6 metabolism: 4, 2
- Glycine, serine, alanine, and threonine metabolism: 4, 7
- Lipopolysaccharide biosynthesis: 4, 3
- Fatty acid activation: 4, 4
- Vitamins and Cofactor Biosynthesis: 3, 2
- Nucleotide Metabolism: 3, 3
- Terpenoid backbone biosynthesis: 3, 2
- COA SYNTHESIS: 3, 4
- Fructose and mannose metabolism: 3, 3
- Galactose metabolism: 3, 2
- Inositol phosphate metabolism: 3, 2
- TETRAHYDROBIOPTERIN METABOLISM: 3, 1
- Amino Acid Metabolism: 2, 3
- Vitamin B12 metabolism: 2, 2
- Aminosugars metabolism: 2, 14
- Thiamine metabolism: 2, 2
- Redox Metabolism: 2, 3
- Phenylalanine, tyrosine and tryptophan biosynthesis: 2, 3
- Respiration: 2, 9
- Butanoate metabolism: 2, 2
- Nitrogen metabolism: 2, 1
- Porphyrin and chlorophyll metabolism: 2, 2
- Pyrimidine metabolism: 2, 3
- Glyoxylate and dicarboxylate metabolism: 2, 1
- Folate biosynthesis: 2, 2
- Riboflavin metabolism: 2, 2
- Purine synthesis: 2, 2
- Pyrimidine synthesis: 2, 1
- Peptidoglycan Metabolism: 2, 2
- Gluconeogenesis: 2, 0
- Pentose and glucuronate interconversions: 2, 3
- ROS Detoxification: 2, 2
- Tryptophan metabolism: 2, 2
- Aminobenzoate degradation: 1, 2
- Murein Recycling: 1, 0
- Energy Production and Conversion: 1, 2
- UREA CYCLE: 1, 1
- Selenoamino acid metabolism: 1, 1
- Phosphonate and phosphinate metabolism: 1, 1
- Peptidoglycan biosynthesis: 1, 1
- Urea cycle/amino group metabolism: 1, 1
- Alternate Carbon and Nitrogen source, Amines and Polyamines Metabolism: 1, 2
- Fatty Acid Degradation: 1, 4
- Glycine, serine and threonine metabolism: 1, 1
- One carbon pool by folate: 1, 2
- Glyoxylate Metabolism: 1, 0
- Alternate Carbon and Nitrogen source, Dipeptide Metabolism: 1, 4
- Amino acids and related molecules: 1, 1
- Phenylalanine metabolism: 1, 1
- Methylglyoxal Metabolism: 1, 1
- Tyrosine metabolism: 1, 1
- Anaplerotic Reactions: 1, 1
- Propanoate metabolism: 1, 2
- Oxidoreduction of electron transfer metabolites: 1, 10
- Nucleotides and nucleic acids: 1, 1
- Nicotinate and nicotinamide metabolism: 1, 2
- Purine metabolism: 1, 1
- Vitamin B2 metabolism: 1, 3
- aminophosphonate metabolism: 1, 1
- TCA cycle: 1, 1
- Central Metabolism: 1, 1
- CoA Biosynthesis: 1, 1
- ATP-driven transport: 1, 0
- Raffinose Metabolism: 1, 1
- Nucleotides: 1, 2
- Plant polysaccharide degradation: 1, 1
- Cofactor and Prosthetic Group Metabolism: 1, 3
- Sulfur metabolism: 1, 1
- Ubiquinone Biosynthesis: 1, 2

Biomass reaction biomass0: 0.0078094 acyl carrier protein + 0.029088 Peptidoglycan polymer (n subunits) + 0.50006 L-alanine + 0.0078094 S-Adenosyl-L-methionine + 0.28827 L-argininium(1+) + 0.23468 L-asparagine + 0.23468 L-aspartate(1-) + 40.1701 ATP + 0.0078094 calcium(2+) + 0.0078094 Chloride + 0.0078094 Coenzyme A + 0.0078094 Co2+ + 0.029088 core oligosaccharide lipid A + 0.12988 CTP + 0.0078094 Cu2+ + 0.08898 L-cysteine + 0.011747 dATP + 0.011747 dCTP + 0.011747 dGTP + DNA replication + 0.011747 dTTP + 0.0078094 Flavin adenine dinucleotide oxidized + 0.0078094 Fe2+ + 0.0078094 Fe3+ + 0.25601 L-glutamine + 0.25601 L-glutamate(1-) + 0.5958 Glycine + 0.2091 GTP + 34.7965 Water + 0.092623 L-histidine + 0.28255 L-isoleucine + 0.0078094 potassium + 0.43866 L-leucine + 0.33355 L-lysinium(1+) + 0.14934 L-methionine + 0.0078094 magnesium + 0.0078094 Mn2+ + 0.0078094 Nicotinamide adenine dinucleotide + 0.0078094 Nicotinamide adenine dinucleotide phosphate + 0.18056 L-phenylalanine + 0.21543 L-proline + Protein biosynthesis + 0.0078094 Pyridoxal 5'-phosphate + 0.0078094 Riboflavin + RNA transcription + 0.2097 L-serine + 0.0078094 sulfate + 0.24665 L-threonine + 0.055157 L-tryptophan + 0.13425 L-tyrosine + 0.029088 Undecaprenyl diphosphate + 0.14027 UTP + 0.4116 L-valine + 0.0078094 Zinc => 0.029088 Peptidoglycan polymer (n-1 subunits) + 40 ADP + 0.0078094 apoprotein + Produced biomass + 40 proton + 39.9922 hydrogenphosphate + 0.6024 Diphosphate